NAD metabolism in Salmonella enterica subsp enterica serovar Newport str CVM 35199
Subsystem of AGORA2 Salmonella enterica subsp enterica serovar Newport str CVM 35199, a genome-scale metabolic model of Salmonella enterica subsp enterica serovar Newport str CVM 35199, version 2.01. It holds 19 reactions and 29 genes.

- L-aspartate + H2O + O2 -> Hydrogen peroxide + Ammonium + Oxaloacetate in the cytosol. L-aspartate oxidase (EC 1.4.3.16), encoded by WP_000989186.1 or SEEN199_RS41425.
- L-aspartate + Fumarate -> H+ + Iminoaspartate + Succinate in the cytosol. L-aspartate oxidase (EC 1.4.3.16), no gene assigned.
- Dihydroxyacetone phosphate + Iminoaspartate -> 2 H2O + phosphate + quinolinate(2-) in the cytosol. quinolinate synthase (EC 4.1.99.-), encoded by 789643.3.3117.peg.
- 2 H+ + 5-Phospho-alpha-D-ribose 1-diphosphate + quinolinate(2-) -> CO2 + Nicotinate D-ribonucleotide + Diphosphate in the cytosol. Nicotinate-Nucleotide Diphosphorylase (Carboxylating) (EC 2.4.2.19), encoded by 789643.3.4374.peg.
- ATP + H+ + Nicotinate D-ribonucleotide -> Deamino-NAD+ + Diphosphate in the cytosol. Nicotinate-Nucleotide Adenylyltransferase (EC 2.7.7.1, 2.7.7.18), encoded by 789643.3.2343.peg.
- ATP + Deamino-NAD+ + Ammonium -> AMP + H+ + NAD+ + Diphosphate in the cytosol. NAD synthase (nh3) (EC 6.3.1.5, 6.3.5.1), encoded by 789643.3.4634.peg.
- ATP + Deamino-NAD+ + L-glutamine + H2O -> AMP + L-glutamate + H+ + NAD+ + Diphosphate in the cytosol. NAD Synthase (Glutamine-Hydrolysing) (EC 6.3.5.1), encoded by WP_000970048.1.
- 5,6-Dimethylbenzimidazole + Nicotinate D-ribonucleotide -> N1-(5-Phospho-alpha-D-ribosyl)-5,6-dimethylbenzimidazole + H+ + Nicotinate in the cytosol. Nicotinate-nucleotide dimethylbenzimidazole phosphoribosyltransferase (EC 2.4.2.21), encoded by SEEN199_RS27400 or WP_001193983.1.
- H+ + Nicotinate + 5-Phospho-alpha-D-ribose 1-diphosphate -> Nicotinate D-ribonucleotide + Diphosphate in the cytosol. NAPRTase (EC 2.4.2.11), encoded by WP_000191404.1 or SEEN199_RS43105.
- H2O + Nicotinate D-ribonucleotide -> Nicotinate D-ribonucleoside + phosphate in the cytosol. Nicotinate D-Ribonucleotide Phosphohydrolase (EC 3.1.3.-, 3.1.3.5), encoded by SEEN199_RS35880 or SEEN199_RS25390 or SEEN199_RS39065.
- H+ + Nicotinate + alpha-D-Ribose 1-phosphate <-> Nicotinate D-ribonucleoside + phosphate in the cytosol. nucleotide phosphatase (EC 2.4.2.1), encoded by SEEN199_RS39380 or (WP_001119750.1 or WP_000224864.1).
- L-aspartate + O2 -> Hydrogen peroxide + H+ + Iminoaspartate in the cytosol. L-aspartate oxidase (EC 1.4.3.16), encoded by 789643.3.3691.peg.
- ATP + NAD+ -> ADP + H+ + NADP+ in the cytosol. NAD Kinase (EC 2.7.1.23), encoded by SEEN199_RS47000 or SEEN199_RS34500.
- dTTP + NAD+ -> dTDP + H+ + NADP+ in the cytosol. NAD kinase (dTTP) (EC 2.7.1.23), encoded by SEEN199_RS34500 or SEEN199_RS47000.
- ATP + H+ + NMN -> NAD+ + Diphosphate in the cytosol. nicotinamide-nucleotide adenylyltransferase (EC 2.7.7.1, 2.7.7.18), encoded by SEEN199_RS39330 or SEEN199_RS35185.
- ADP + H+ + NMN -> ATP + N-Ribosylnicotinamide in the cytosol. NMN phosphatase (EC 3.1.3.2), encoded by SEEN199_RS39330 or SEEN199_RS39010.
- phosphate + N-Ribosylnicotinamide <-> H+ + Nicotinamide + alpha-D-Ribose 1-phosphate in the cytosol. Purine-Nucleoside Phosphorylase (EC 2.4.2.-, 2.4.2.1), encoded by SEEN199_RS39380 or (WP_000224864.1 or WP_001119750.1).
- H2O + Nicotinamide -> Nicotinate + Ammonium in the cytosol. nicotinamidase (EC 3.5.1.19), encoded by SEEN199_RS45975.
- NAD+ + NADPH <-> NADH + NADP+ in the cytosol. NAD(P) transhydrogenase (B-specific) (EC 1.6.1.1), encoded by (SEEN199_RS25490 or WP_001120791.1) or SEEN199_RS38600 or (SEEN199_RS38595 or WP_000014056.1).

Genes: WP_000989186.1, SEEN199_RS41425, 789643.3.3691.peg, SEEN199_RS47000, SEEN199_RS34500, 789643.3.4634.peg, WP_000970048.1, WP_000191404.1, SEEN199_RS43105, SEEN199_RS39330, SEEN199_RS35185, SEEN199_RS39010, SEEN199_RS45975, 789643.3.2343.peg, SEEN199_RS27400, WP_001193983.1, 789643.3.4374.peg, SEEN199_RS39380, WP_001119750.1, WP_000224864.1, SEEN199_RS35880, SEEN199_RS25390, SEEN199_RS39065, 789643.3.3117.peg, SEEN199_RS25490, WP_001120791.1, SEEN199_RS38600, SEEN199_RS38595, WP_000014056.1